One subsystem of Nostoc-punctiforme (paromita98/RECONSTRUCTION-OF-GENOME-SCALE-METABOLIC-MODEL), a genome-scale metabolic model of Nostoc punctiforme: 9 reactions.

- NAD + Cholate => H+ + NADH + 3alpha,12alpha-Dihydroxy-7-oxo-5beta-cholanate in the cytosol. 3alpha,7alpha,12alpha-Trihydroxy-5beta-cholanate:NAD+ 7-oxidoreductase (EC 1.1.1.159), no gene assigned.
- H+ + NADPH + 3alpha,12alpha-Dihydroxy-7-oxo-5beta-cholanate <=> NADP + Ursocholate in the cytosol. 7beta-hydroxysteroid dehydrogenase (EC 1.1.1.201), no gene assigned.
- NADP + 7beta-Hydroxysteroid <=> H+ + NADPH + 7-Oxosteroid in the cytosol. 7beta-Hydroxysteroid:NADP+ 7-oxidoreductase (EC 1.1.1.201), no gene assigned.
- NAD + Chenodiol => H+ + NADH + (3alpha,5beta)-3-hydroxy-7-oxocholan-24-oate in the cytosol. chenodeoxycholate dehydrogenase chenodeoxycholate dehydrogenase (EC 1.1.1.159), no gene assigned.
- H+ + NADPH + (3alpha,5beta)-3-hydroxy-7-oxocholan-24-oate => NADP + Ursodiol in the cytosol. 7-hydroxysteroid dehydrogenase (EC 1.1.1.201), no gene assigned.
- NAD [cytosol] + Cholate [extracellular space] => H+ [cytosol] + NADH [cytosol] + 3alpha,12alpha-Dihydroxy-7-oxo-5beta-cholanate [extracellular space]. 7-alpha hydroxysteroid dehydrogenase, NAD+ dependent, cholate specific (EC 1.1.1.159), no gene assigned.
- H+ [cytosol] + NADH [cytosol] + 3alpha,12alpha-Dihydroxy-7-oxo-5beta-cholanate [extracellular space] <=> NAD [cytosol] + Ursocholate [extracellular space]. 7-beta hydroxysteroid dehydrogenase, NAD+ dependent, ursocholate specific (EC 1.1.1.201), no gene assigned.
- NAD [cytosol] + Chenodiol [extracellular space] => H+ [cytosol] + NADH [cytosol] + (3alpha,5beta)-3-hydroxy-7-oxocholan-24-oate [extracellular space]. 7-alpha hydroxysteroid dehydrogenase, NAD+ dependent (EC 1.1.1.159), no gene assigned.
- H+ [cytosol] + NADH [cytosol] + (3alpha,5beta)-3-hydroxy-7-oxocholan-24-oate [extracellular space] => NAD [cytosol] + Ursodiol [extracellular space]. 7-beta hydroxysteroid dehydrogenase, NAD+ dependent (EC 1.1.1.201), no gene assigned.

Subsystem: PWY-8254